A KEGG organism pathway
Organism: Klebsiella michiganensis HKOPL1 (Prokaryotes > Bacteria > Enterobacteria > Klebsiella)
Genes are placed on KEGG's reference pathway by orthology. The organism may not use every step.

## Genes
J415_15580: endonuclease III [K10773; EC 3.2.2.-, 4.2.99.18]
J415_09860: uracil-DNA glycosylase [K03648; EC 3.2.2.27]
J415_07010: adenine DNA glycosylase [K03575; EC 3.2.2.31]
J415_03830: formamidopyrimidine/5-formyluracil/5-hydroxymethyluracil DNA glycosylase [K10563; EC 3.2.2.23, 4.2.99.18]
J415_22970: endonuclease VIII [K05522; EC 3.2.2.-, 4.2.99.18]
J415_12335: 3-methyl-adenine DNA glycosylase II [K01247; EC 3.2.2.21]
J415_04235: DNA-3-methyladenine glycosylase [K01246; EC 3.2.2.20]
J415_06615: G/U mismatch-specific DNA glycosylase [K03649; EC 3.2.2.28]
J415_19500: exonuclease III [K01142; EC 3.1.11.2]
J415_11780: endonuclease IV [K01151; EC 3.1.21.2]
J415_02880: DNA polymerase I [K02335; EC 2.7.7.7]
J415_07410: ssDNA exonuclease RecJ [K07462; EC 3.1.-.-]
ligB (J415_03765): NAD-dependent DNA ligase LigB [K01972; EC 6.5.1.2]
ligA (J415_10810): NAD-dependent DNA ligase LigA [K01972; EC 6.5.1.2]

Name of this pathway: Base excision repair - Klebsiella michiganensis HKOPL1
KEGG pathway koy03410
Class: Genetic Information Processing > Replication and repair
